Pathway: RNA degradation - Rickettsia prowazekii Rp22
KEGG pathway rpq03018
Organism: Rickettsia prowazekii Rp22 (Prokaryotes > Bacteria > Alphaproteobacteria > Rickettsia)
Genes are placed on KEGG's reference pathway by orthology. The organism may not use every step.
Class: Genetic Information Processing > Folding, sorting and degradation

The correct processing, quality control and turnover of cellular RNA molecules are critical to many aspects in the expression of genetic information. In eukaryotes, two major pathways of mRNA decay exist and both pathways are initiated by poly(A) shortening of the mRNA. In the 5' to 3' pathway, this is followed by decapping which then permits the 5' to 3' exonucleolytic degradation of transcripts. In the 3' to 5' pathway, the exosome, a large multisubunit complex, plays a key role. The exosome exists in archaeal cells, too. In bacteria, endoribonuclease E, a key enzyme involved in RNA decay and processing, organizes a protein complex called degradosome. RNase E or R interacts with the phosphate-dependent exoribonuclease polynucleotide phosphorylase, DEAD-box helicases, and additional factors in the RNA-degrading complex.

Genes:
nudH (rpr22_CDS230): (Di)nucleoside polyphosphatehydrolase [K08311; EC 3.6.1.-]
rne (rpr22_CDS250): Ribonuclease E [K08300; EC 3.1.26.12]
pnp (rpr22_CDS488): Polyribonucleotide nucleotidyltransferase [K00962; EC 2.7.7.8]
rhlE (rpr22_CDS646): ATP-dependent RNA helicase RhlE [K05592; EC 5.6.2.7]
rho (rpr22_CDS507): Transcription termination factor [K03628]
rpr22_CDS431: Putative hydrolase of themetallo-beta-lactamase superfamily [K12574; EC 3.1.-.-]
dnaK (rpr22_CDS179): DnaK [K04043]
groEL (rpr22_CDS606): 60 kDa chaperonin [K04077; EC 5.6.1.7]
pcnB (rpr22_CDS013): Poly(A) polymerase [K00970; EC 2.7.7.19]
